A KEGG organism pathway
Organism: Pseudomonas alvandae B21-020 (Prokaryotes > Bacteria > other Gammaproteobacteria > Pseudomonas)
The steps and any description are KEGG's general ones. This genome's genes are matched to them by orthology.

## Reaction sequence 1
1) L-Arginine => N2-Succinyl-L-arginine. Succinyl-CoA + L-Arginine <=> CoA + N2-Succinyl-L-arginine (R00832, EC 2.3.1.109). Catalysed by arginine N-succinyltransferase: aruF (LOY40_06660), astA (LOY40_06665), astA (LOY40_10215), LOY40_10220.
2) N2-Succinyl-L-arginine => N2-Succinyl-L-ornithine. N2-Succinyl-L-arginine + 2 H2O <=> N2-Succinyl-L-ornithine + CO2 + 2 Ammonia (R04189, EC 3.5.3.23). Catalysed by succinylarginine dihydrolase: astB (LOY40_06675).
3) N2-Succinyl-L-ornithine => N-Succinyl-L-glutamate 5-semialdehyde. N2-Succinyl-L-ornithine + 2-Oxoglutarate <=> N-Succinyl-L-glutamate 5-semialdehyde + L-Glutamate (R04217, EC 2.6.1.81). Catalysed by succinylornithine aminotransferase: LOY40_06655.
4) N-Succinyl-L-glutamate 5-semialdehyde => N-Succinyl-L-glutamate. N-Succinyl-L-glutamate 5-semialdehyde + NAD+ + H2O <=> N-Succinyl-L-glutamate + NADH + H+ (R05049, EC 1.2.1.71). Catalysed by succinylglutamic semialdehyde dehydrogenase: astD (LOY40_06670).
5) N-Succinyl-L-glutamate => L-Glutamate. N-Succinyl-L-glutamate + H2O <=> L-Glutamate + Succinate (R00411, EC 3.5.1.96). Catalysed by succinylglutamate desuccinylase: astE (LOY40_06685).

## Reaction sequence 2
1) L-Glutamate => L-Glutamyl 5-phosphate. ATP + L-Glutamate <=> ADP + L-Glutamyl 5-phosphate (R00239, EC 2.7.2.11). Catalysed by glutamate 5-kinase: proB (LOY40_24810).
2) L-Glutamyl 5-phosphate => L-Glutamate 5-semialdehyde. L-Glutamate 5-semialdehyde + Orthophosphate + NADP+ <=> L-Glutamyl 5-phosphate + NADPH + H+ (R03313, EC 1.2.1.41). Catalysed by glutamate-5-semialdehyde dehydrogenase: LOY40_25325.
3) L-Glutamate 5-semialdehyde <=> (S)-1-Pyrroline-5-carboxylate. L-Glutamate 5-semialdehyde <=> (S)-1-Pyrroline-5-carboxylate + H2O (R03314). Non-enzymatic.
4) (S)-1-Pyrroline-5-carboxylate <=> L-Proline. L-Proline + NADP+ <=> (S)-1-Pyrroline-5-carboxylate + NADPH + H+ (R01251, EC 1.5.1.2). Catalysed by pyrroline-5-carboxylate reductase: proC (LOY40_27315), LOY40_18900.

## Reaction sequence 3
1) L-Proline => (S)-1-Pyrroline-5-carboxylate. L-Proline + Quinone <=> (S)-1-Pyrroline-5-carboxylate + Hydroquinone (R01253, EC 1.5.5.2). Catalysed by RHH-type transcriptional regulator, proline utilization regulon repressor / proline dehydrogenase / delta 1-pyrroline-5-carboxylate dehydrogenase: putA (LOY40_02565).
2) (S)-1-Pyrroline-5-carboxylate <=> L-Glutamate 5-semialdehyde. L-Glutamate 5-semialdehyde <=> (S)-1-Pyrroline-5-carboxylate + H2O (R03314). Non-enzymatic.
3) L-Glutamate 5-semialdehyde => L-Glutamate. L-Glutamate 5-semialdehyde + NADP+ + H2O <=> L-Glutamate + NADPH + H+ (R13148, EC 1.2.1.88). Catalysed by RHH-type transcriptional regulator, proline utilization regulon repressor / proline dehydrogenase / delta 1-pyrroline-5-carboxylate dehydrogenase: putA.

## Reaction sequence 4 (genes listed for only part of it)
1) L-Arginine => Agmatine. L-Arginine <=> Agmatine + CO2 (R00566, EC 4.1.1.19). Catalysed by arginine decarboxylase: LOY40_15475; arginine decarboxylase: speA (LOY40_03435).
2) Agmatine => Putrescine. Reaction R01157. No gene is listed for this step.
3) New starting compound: S-Adenosyl-L-methionine => S-Adenosylmethioninamine. S-Adenosyl-L-methionine + H+ <=> S-Adenosylmethioninamine + CO2 (R00178, EC 4.1.1.50). Catalysed by S-adenosylmethionine decarboxylase: speD (LOY40_26210).
4) S-Adenosylmethioninamine + Putrescine => Spermidine. S-Adenosylmethioninamine + Putrescine <=> 5'-Methylthioadenosine + Spermidine (R01920, EC 2.5.1.16). Catalysed by spermidine synthase: speE (LOY40_20685).

## Reaction sequence 5 (genes listed for only part of it)
1) Putrescine => N-Acetylputrescine. Reaction R01156. No gene is listed for this step.
2) N-Acetylputrescine => N4-Acetylaminobutanal. N-Acetylputrescine + H2O + Oxygen <=> N4-Acetylaminobutanal + Ammonia + Hydrogen peroxide (R04025, EC 1.4.3.4). Catalysed by monoamine oxidase: LOY40_27140.
3) N4-Acetylaminobutanal => 4-Acetamidobutanoate. N4-Acetylaminobutanal + NAD+ + H2O <=> 4-Acetamidobutanoate + NADH + H+ (R05050, EC 1.2.1.3). Catalysed by aldehyde dehydrogenase (NAD+): LOY40_16030, LOY40_18310.
4) 4-Acetamidobutanoate => 4-Aminobutanoate. Reaction R01987. No gene is listed for this step.

## Further reactions
* gamma-L-Glutamylputrescine => gamma-Glutamyl-gamma-aminobutyraldehyde. gamma-L-Glutamylputrescine + H2O + Oxygen <=> gamma-Glutamyl-gamma-aminobutyraldehyde + Ammonia + Hydrogen peroxide (R07415, EC 1.4.3.-). Catalysed by gamma-glutamylputrescine oxidase: LOY40_17150, LOY40_19505, LOY40_28350.
* (S)-1-Pyrroline-5-carboxylate <=> L-Proline. L-Proline + NAD+ <=> (S)-1-Pyrroline-5-carboxylate + NADH + H+ (R01248, EC 1.5.1.2). Catalysed by pyrroline-5-carboxylate reductase: proC, LOY40_18900.
* L-Ornithine => Putrescine. L-Ornithine <=> Putrescine + CO2 (R00670, EC 4.1.1.17). Catalysed by ornithine decarboxylase: LOY40_04150.
* 4-Guanidinobutanamide => 4-Guanidinobutanoate. 4-Guanidinobutanamide + H2O <=> 4-Guanidinobutanoate + Ammonia (R03180, EC 3.5.1.4). Catalysed by amidase: LOY40_14955, LOY40_17225, LOY40_13365.
* 4-Guanidinobutanoate <=> 4-Aminobutanoate. 4-Guanidinobutanoate + H2O <=> 4-Aminobutanoate + Urea (R01990, EC 3.5.3.7). Catalysed by guanidinobutyrase: speB (LOY40_21195).
* Octopine => L-Arginine. Octopine + H2O + Acceptor <=> L-Arginine + Pyruvate + Reduced acceptor (R12707). Catalysed by octopine oxidase subunit A: LOY40_15175; octopine oxidase subunit B: LOY40_15185.
* L-Arginine => 5-Guanidino-2-oxopentanoate. L-Arginine + Pyruvate <=> 5-Guanidino-2-oxopentanoate + L-Alanine (R08197, EC 2.6.1.84). Catalysed by arginine:pyruvate transaminase: LOY40_10780.
* 4-Guanidinobutanal => 4-Guanidinobutanoate. 4-Guanidinobutanal + NAD+ + H2O <=> 4-Guanidinobutanoate + NADH + H+ (R03177, EC 1.2.1.54). Catalysed by 4-guanidinobutyraldehyde dehydrogenase / NAD-dependent aldehyde dehydrogenase: LOY40_16170, LOY40_28390.
* Agmatine => N-Carbamoylputrescine. Agmatine + H2O <=> N-Carbamoylputrescine + Ammonia (R01416, EC 3.5.3.12). Catalysed by agmatine deiminase: aguA (LOY40_01615).
* N-Carbamoylputrescine => Putrescine. N-Carbamoylputrescine + H2O <=> Putrescine + CO2 + Ammonia (R01152, EC 3.5.1.53). Catalysed by N-carbamoylputrescine amidase: aguB (LOY40_01610), LOY40_04925.
* 4-Aminobutyraldehyde => 4-Aminobutanoate. 4-Aminobutyraldehyde + NADP+ + H2O <=> 4-Aminobutanoate + NADPH + H+ (R01986, EC 1.2.1.3). Catalysed by aldehyde dehydrogenase (NAD+): LOY40_16030, LOY40_18310.
* 4-Aminobutyraldehyde => 4-Aminobutanoate. 4-Aminobutyraldehyde + NAD+ + H2O <=> 4-Aminobutanoate + NADH + H+ (R02549, EC 1.2.1.19, 1.2.1.3, 1.2.1.-). Catalysed by aldehyde dehydrogenase (NAD+): LOY40_16030, LOY40_18310; aminobutyraldehyde dehydrogenase: LOY40_23385, LOY40_23410; 4-guanidinobutyraldehyde dehydrogenase / NAD-dependent aldehyde dehydrogenase: LOY40_16170, LOY40_28390.
* Putrescine => 4-Aminobutyraldehyde. Putrescine + Pyruvate <=> 4-Aminobutyraldehyde + L-Alanine (R08714, EC 2.6.1.113). Catalysed by putrescine---pyruvate transaminase: LOY40_27755.
* Creatinine => N-Methylhydantoin. Creatinine + H2O <=> N-Methylhydantoin + Ammonia (R02922, EC 3.5.4.21). Catalysed by cytosine/creatinine deaminase: codA (LOY40_19755).
* L-Glutamate 5-semialdehyde => L-Glutamate. L-Glutamate 5-semialdehyde + NAD+ + H2O <=> L-Glutamate + NADH + H+ (R00245, EC 1.2.1.88). Catalysed by RHH-type transcriptional regulator, proline utilization regulon repressor / proline dehydrogenase / delta 1-pyrroline-5-carboxylate dehydrogenase: putA.
* (S)-1-Pyrroline-5-carboxylate => L-Glutamate. (S)-1-Pyrroline-5-carboxylate + NAD+ + 2 H2O <=> L-Glutamate + NADH + H+ (R00707, EC 1.2.1.88). Catalysed by RHH-type transcriptional regulator, proline utilization regulon repressor / proline dehydrogenase / delta 1-pyrroline-5-carboxylate dehydrogenase: putA.
* L-1-Pyrroline-3-hydroxy-5-carboxylate => Hydroxyproline. Hydroxyproline + NAD+ <=> L-1-Pyrroline-3-hydroxy-5-carboxylate + NADH + H+ (R03291, EC 1.5.1.2). Catalysed by pyrroline-5-carboxylate reductase: proC, LOY40_18900.
* L-1-Pyrroline-3-hydroxy-5-carboxylate => Hydroxyproline. Hydroxyproline + NADP+ <=> L-1-Pyrroline-3-hydroxy-5-carboxylate + NADPH + H+ (R03293, EC 1.5.1.2). Catalysed by pyrroline-5-carboxylate reductase: proC, LOY40_18900.
* L-4-Hydroxyglutamate semialdehyde => L-erythro-4-Hydroxyglutamate. L-erythro-4-Hydroxyglutamate + NADH + H+ <=> L-4-Hydroxyglutamate semialdehyde + NAD+ + H2O (R05051, EC 1.2.1.88). Catalysed by RHH-type transcriptional regulator, proline utilization regulon repressor / proline dehydrogenase / delta 1-pyrroline-5-carboxylate dehydrogenase: putA.
* L-erythro-4-Hydroxyglutamate => (4R)-4-Hydroxy-2-oxoglutarate. L-erythro-4-Hydroxyglutamate + 2-Oxoglutarate <=> (4R)-4-Hydroxy-2-oxoglutarate + L-Glutamate (R05052, EC 2.6.1.1). Catalysed by aspartate aminotransferase: LOY40_21085.
* L-1-Pyrroline-3-hydroxy-5-carboxylate => L-erythro-4-Hydroxyglutamate. L-1-Pyrroline-3-hydroxy-5-carboxylate + NAD+ + 2 H2O <=> L-erythro-4-Hydroxyglutamate + NADH + H+ (R04444, EC 1.2.1.88). Catalysed by RHH-type transcriptional regulator, proline utilization regulon repressor / proline dehydrogenase / delta 1-pyrroline-5-carboxylate dehydrogenase: putA.
* L-1-Pyrroline-3-hydroxy-5-carboxylate => L-erythro-4-Hydroxyglutamate. L-1-Pyrroline-3-hydroxy-5-carboxylate + NADP+ + 2 H2O <=> L-erythro-4-Hydroxyglutamate + NADPH + H+ (R04445, EC 1.2.1.88). Catalysed by RHH-type transcriptional regulator, proline utilization regulon repressor / proline dehydrogenase / delta 1-pyrroline-5-carboxylate dehydrogenase: putA.
* Peptide => L-Proline. Peptide + H2O <=> L-Proline + Peptide (R00135, EC 3.4.11.5). Catalysed by proline iminopeptidase: pip (LOY40_02105).
* trans-3-Hydroxy-L-proline => 1-Pyrroline-2-carboxylate. trans-3-Hydroxy-L-proline <=> 1-Pyrroline-2-carboxylate + H2O (R04374, EC 4.2.1.77). Catalysed by trans-L-3-hydroxyproline dehydratase: LOY40_14835.
* cis-3-Hydroxy-L-proline => 1-Pyrroline-2-carboxylate. cis-3-Hydroxy-L-proline <=> 1-Pyrroline-2-carboxylate + H2O (R11625, EC 4.2.1.171). Catalysed by cis-L-3-hydroxyproline dehydratase: LOY40_14815.

This pathway is Arginine and proline metabolism - Pseudomonas alvandae B21-020.
KEGG pathway pcas00330
Class: Metabolism > Amino acid metabolism

## Modules complete in this genome
* Proline biosynthesis, glutamate => proline (M00015)
* Arginine succinyltransferase pathway, arginine => glutamate (M00879)
* Proline degradation, proline => glutamate (M00970)
